Pyrimidine metabolism in Blattabacterium sp. (Periplaneta americana) str. BPLAN
Subsystem of KBase model GCF_000093165.1, a genome-scale metabolic model of Blattabacterium sp. (Periplaneta americana) str. BPLAN. It holds 25 reactions and 17 genes.
The model file names no subsystems; reactions are grouped by the subsystem or pathway that their identifiers have in BiGG, VMH, KEGG or MetaCyc, so a group may be only a fragment of its pathway.

- ATP + CMP + H+ <=> ADP + CDP in the cytosol. ATP:CMP phosphotransferase (EC 2.7.4.14, 2.7.4.25), encoded by BPLAN_RS02910.
- CDP + trdrd => H2O + dCDP + trdox in the cytosol. 2'-Deoxycytidine diphosphate:oxidized-thioredoxin 2'-oxidoreductase (EC 1.17.4.1), encoded by BPLAN_RS03165 or BPLAN_RS01670.
- ATP + dCDP <=> ADP + dCTP in the cytosol. ATP:dCDP phosphotransferase (EC 2.7.4.6), encoded by BPLAN_RS00940.
- ATP + H+ + dCMP <=> ADP + dCDP in the cytosol. ATP:dCMP phosphotransferase (EC 2.7.4.14, 2.7.4.25), encoded by BPLAN_RS02910.
- NADPH + H+ + trdox <=> NADP + trdrd in the cytosol. NADPH:oxidized-thioredoxin oxidoreductase (EC 1.6.4.5, 1.8.1.9), encoded by BPLAN_RS02975.
- UDP + trdrd => H2O + dUDP + trdox in the cytosol. 2'-Deoxyuridine 5'-diphosphate:oxidized-thioredoxin 2'-oxidoreductase (EC 1.17.4.1), encoded by BPLAN_RS03165 or BPLAN_RS01670.
- ATP + dUDP <=> ADP + dUTP in the cytosol. ATP:dUDP phosphotransferase (EC 2.7.4.6), encoded by BPLAN_RS00940.
- H2O + dUTP => PPi + 2 H+ + dUMP in the cytosol. dUTP nucleotidohydrolase (EC 3.6.1.19, 3.6.1.23), encoded by BPLAN_RS03150.
- H2O + dUMP => Phosphate + Deoxyuridine in the cytosol. 2'-Deoxyuridine 5'-monophosphate phosphohydrolase (EC 3.1.3.5), encoded by BPLAN_RS00750.
- Phosphate + Deoxyuridine <=> Uracil + deoxyribose-1-phosphate in the cytosol. deoxyuridine:orthophosphate 2-deoxy-D-ribosyltransferase (EC 2.4.2.1, 2.4.2.23, 2.4.2.3), encoded by BPLAN_RS01330.
- Uracil + ribose-5-phosphate => H2O + Pseudouridine 5'-phosphate in the cytosol. uracil hydro-lyase (adding D-ribose 5-phosphate;pseudouridine-5'-phosphate-forming) (EC 3.2.-.-, 4.2.1.70), encoded by (BPLAN_RS01410 and BPLAN_RS00060) or (BPLAN_RS02585 and BPLAN_RS02780).
- 5-10-Methylenetetrahydrofolate + dUMP => dTMP + Dihydrofolate in the cytosol. 5,10-Methylenetetrahydrofolate:dUMP C-methyltransferase (EC 2.1.1.45), encoded by BPLAN_RS00710.
- ATP + H+ + dTMP => ADP + dTDP in the cytosol. ATP:dTMP phosphotransferase (EC 2.7.4.12, 2.7.4.13, 2.7.4.9), no gene assigned.
- ATP + dTDP <=> ADP + TTP in the cytosol. ATP:dTDP phosphotransferase (EC 2.7.4.6), encoded by BPLAN_RS00940.
- ATP + CDP <=> ADP + CTP in the cytosol. ATP:CDP phosphotransferase (EC 2.7.4.6), encoded by BPLAN_RS00940.
- ATP + NH3 + UTP <=> ADP + Phosphate + CTP + 2 H+ in the cytosol. UTP:ammonia ligase(ADP-forming) (EC 6.3.4.2), encoded by BPLAN_RS02110.
- PRPP + Orotate => PPi + H+ + Orotidylic acid in the cytosol. Orotidine-5'-phosphate:diphosphate phospho-alpha-D-ribosyl-transferase (EC 2.4.2.10), encoded by BPLAN_RS00635.
- H+ + Orotidylic acid => CO2 + UMP in the cytosol. orotidine-5'-phosphate carboxy-lyase (UMP-forming) (EC 4.1.1.23), no gene assigned.
- 2 H+ + Glucose-1-phosphate + UMP => H2O + UDP-glucose in the cytosol. UDP-glucose glucophosphohydrolase (EC 3.6.1.45, 3.6.1.8, 3.6.1.9), no gene assigned.
- ATP + H+ + UMP => ADP + UDP in the cytosol. ATP:UMP phosphotransferase (EC 2.7.4.14, 2.7.4.22, 2.7.4.4), no gene assigned.
- ITP + Cytidine <=> CMP + H+ + IDP in the cytosol. ITP:cytidine 5'-phosphotransferase (EC 2.7.1.48), encoded by BPLAN_RS02910.
- H2O + 2 ATP + L-Glutamine + H2CO3 => 2 ADP + Phosphate + L-Glutamate + 2 H+ + Carbamoylphosphate in the cytosol. hydrogen-carbonate:L-glutamine amido-ligase (ADP-forming, carbamate-phosphorylating) (EC 6.3.5.5), encoded by BPLAN_RS01635 and BPLAN_RS01640.
- ATP + UDP <=> ADP + UTP in the cytosol. ATP:UDP phosphotransferase (EC 2.7.4.6), encoded by BPLAN_RS00940.
- H2O + ATP + L-Glutamine + UTP => ADP + Phosphate + L-Glutamate + CTP + 2 H+ in the cytosol. UTP:L-glutamine amido-ligase (ADP-forming) (EC 6.3.4.2), encoded by BPLAN_RS02110.
- H+ + N-Carbamoyl-L-aspartate => H2O + S-Dihydroorotate in the cytosol. (S)-Dihydroorotate amidohydrolase (EC 3.5.2.3), no gene assigned.